One subsystem of ModelinRefCondition_btn (SystemsBioinformatics/cbmpy), a genome-scale metabolic model of an organism or community that the file does not name: 11 reactions.
The model file names no subsystems; reactions are grouped by the subsystem or pathway that their identifiers have in BiGG, VMH, KEGG or MetaCyc, so a group may be only a fragment of its pathway.

reaction | equation | compartment | EC | gene rule | PMID
Mehler reaction | H+ + 0.5 O2 + NADPH => H2O + NADP+ | cytosol | 1.6.3.2 | - | -
photosystem I (ferrocytochrome) | 2 Ferrocytochrome c6 [thylakoid lumen] + 2 Oxidized ferredoxin [cytosol] + 2 Photon [cytosol] => 2 Ferricytochrome c6 [thylakoid lumen] + 2 Reduced ferredoxin [cytosol] | several | - | - | -
ferredoxin---NADP+ reductase | H+ + NADP+ + 2 Reduced ferredoxin <=> NADPH + 2 Oxidized ferredoxin | cytosol | 1.18.1.2 | - | -
photosystem I (plastocyanin) | 2 Plastocyanin(Cu+) [thylakoid lumen] + 2 Oxidized ferredoxin [cytosol] + 2 Photon [cytosol] => 2 Plastocyanin(Cu2+) [thylakoid lumen] + 2 Reduced ferredoxin [cytosol] | several | - | - | -
Cyclic Electron Flow | 2 H+ [cytosol] + Plastoquinone [thylakoid lumen] + 2 Reduced ferredoxin [cytosol] => Plastoquinol [thylakoid lumen] + 2 Oxidized ferredoxin [cytosol] | several | - | - | -
cytochrome oxidase bd (plastocianine-8_ 2 protons) (lumen) | Plastoquinol + 0.5 O2 => Plastoquinone + H2O | thylakoid lumen | - | - | -
photosystem II | 2 H+ [cytosol] + Plastoquinone [thylakoid lumen] + H2O [thylakoid lumen] + 2 Photon [cytosol] => 2 H+ [thylakoid lumen] + Plastoquinol [thylakoid lumen] + 0.5 O2 [thylakoid lumen] | several | - | - | -
cytochrome b6/f complex | 2 H+ [cytosol] + Plastoquinol [thylakoid lumen] + 2 Plastocyanin(Cu2+) [thylakoid lumen] => 4 H+ [thylakoid lumen] + Plastoquinone [thylakoid lumen] + 2 Plastocyanin(Cu+) [thylakoid lumen] | several | - | - | -
cytochrome c oxidase, synechocystis (2 protons) | 4 H+ [cytosol] + 2 Plastocyanin(Cu+) [thylakoid lumen] + 0.5 O2 [thylakoid lumen] => 2 H+ [thylakoid lumen] + 2 Plastocyanin(Cu2+) [thylakoid lumen] + H2O [thylakoid lumen] | several | - | - | -
cytochrome b6/f complex | 2 H+ [cytosol] + 2 Ferricytochrome c6 [thylakoid lumen] + Plastoquinol [thylakoid lumen] => 4 H+ [thylakoid lumen] + 2 Ferrocytochrome c6 [thylakoid lumen] + Plastoquinone [thylakoid lumen] | several | - | - | -
cytochrome c oxidase, synechocystis (2 protons) | 4 H+ [cytosol] + 2 Ferrocytochrome c6 [thylakoid lumen] + 0.5 O2 [thylakoid lumen] => 2 H+ [thylakoid lumen] + 2 Ferricytochrome c6 [thylakoid lumen] + H2O [thylakoid lumen] | several | - | - | -

Subsystem: Photosynthesis